# Glycerolipid metabolism - Klebsiella pneumoniae subsp. pneumoniae KPNIH27
KEGG pathway kpz00561
Organism: Klebsiella pneumoniae subsp. pneumoniae KPNIH27 (Prokaryotes > Bacteria > Enterobacteria > Klebsiella)
Projected from a reference pathway through KEGG orthologs, so not all of it need apply to this organism.
Class: Metabolism > Lipid metabolism

Reactions
sn-Glycerol 3-phosphate => 1-Acyl-sn-glycerol 3-phosphate. sn-Glycerol 3-phosphate + Acyl-CoA <=> 1-Acyl-sn-glycerol 3-phosphate + CoA (R00851, EC 2.3.1.15). Catalysed by glycerol-3-phosphate O-acyltransferase: KPNIH27_01425.
1-Acyl-sn-glycerol 3-phosphate => Phosphatidate. Phosphatidate + CoA <=> 1-Acyl-sn-glycerol 3-phosphate + Acyl-CoA (R02241, EC 2.3.1.51). Catalysed by 1-acyl-sn-glycerol-3-phosphate acyltransferase: KPNIH27_21780.
Glycerol => sn-Glycerol 3-phosphate. ATP + Glycerol <=> ADP + sn-Glycerol 3-phosphate (R00847, EC 2.7.1.30). Catalysed by glycerol kinase: glpK (KPNIH27_24745), KPNIH27_06630.
Acyl phosphate + sn-Glycerol 3-phosphate => 1-Acyl-sn-glycerol 3-phosphate. Acyl phosphate + sn-Glycerol 3-phosphate <=> 1-Acyl-sn-glycerol 3-phosphate + Orthophosphate (R12241, EC 2.3.1.275). Catalysed by acyl phosphate:glycerol-3-phosphate acyltransferase: KPNIH27_21920.
1,2-Diacyl-sn-glycerol => Phosphatidate. ATP + 1,2-Diacyl-sn-glycerol <=> ADP + Phosphatidate (R02240, EC 2.7.1.107). Catalysed by diacylglycerol kinase (ATP): KPNIH27_01430.
Digalactosyl-diacylglycerol => 1,2-Diacyl-3-beta-D-galactosyl-sn-glycerol. Digalactosyl-diacylglycerol + H2O <=> 1,2-Diacyl-3-beta-D-galactosyl-sn-glycerol + D-Galactose (R04470, EC 3.2.1.22). Catalysed by alpha-galactosidase: KPNIH27_01810; alpha-galactosidase: KPNIH27_00310.
Glycerol <=> Glycerone. Glycerol + NAD+ <=> Glycerone + NADH + H+ (R01034, EC 1.1.1.6). Catalysed by glycerol dehydrogenase: gldA (KPNIH27_00500), gldA (KPNIH27_22085), gldA (KPNIH27_28345).
Glycerone => Glycerone phosphate. Phosphoenolpyruvate + Glycerone <=> Pyruvate + Glycerone phosphate (R01012, EC 2.7.1.121). Catalysed by phosphoenolpyruvate---glycerone phosphotransferase subunit DhaK: KPNIH27_22095, KPNIH27_28395; phosphoenolpyruvate---glycerone phosphotransferase subunit DhaL: KPNIH27_22100, KPNIH27_28400; phosphoenolpyruvate---glycerone phosphotransferase subunit DhaM: KPNIH27_22105, KPNIH27_28405.
D-Glycerate => 2-Phospho-D-glycerate. D-Glycerate + ATP <=> 2-Phospho-D-glycerate + ADP (R08572, EC 2.7.1.165). Catalysed by glycerate 2-kinase: KPNIH27_22310, KPNIH27_20360, KPNIH27_12750.
Glycerol <=> D-Glyceraldehyde. Glycerol + NADP+ <=> D-Glyceraldehyde + NADPH + H+ (R01041, EC 1.1.1.2). Catalysed by alcohol dehydrogenase (NADP+): KPNIH27_24825.
Glycerol => 3-Hydroxypropanal. Glycerol <=> 3-Hydroxypropanal + H2O (R01047, EC 4.2.1.30). Catalysed by glycerol dehydratase large subunit: pduC (KPNIH27_22055), pduC (KPNIH27_28315); glycerol dehydratase medium subunit: KPNIH27_22050, KPNIH27_28310; glycerol dehydratase small subunit: KPNIH27_22045, KPNIH27_28305.
3-Hydroxypropanal => Propane-1,3-diol. Propane-1,3-diol + NAD+ <=> 3-Hydroxypropanal + NADH + H+ (R03119, EC 1.1.1.202). Catalysed by 1,3-propanediol dehydrogenase: KPNIH27_22065, KPNIH27_28325.
Acyl-[acyl-carrier protein] => Acyl phosphate. Acyl-[acyl-carrier protein] + Orthophosphate <=> Acyl phosphate + Acyl-carrier protein (R12240, EC 2.3.1.274). Catalysed by phosphate acyltransferase: KPNIH27_09290.

Compounds on the reference map, across all species
UDP-glucose; Acyl-CoA; sn-Glycerol 3-phosphate; D-Glucose 1-phosphate; Glycerone phosphate; Glycerol; Fatty acid; Acyl-[acyl-carrier protein]; Glycerone; 3-Phospho-D-glycerate; D-Glycerate; Phosphatidate; Triacylglycerol; D-Glyceraldehyde; 2-Phospho-D-glycerate; 1,2-Diacyl-sn-glycerol; 1-Acyl-sn-glycerol 3-phosphate; 3-Hydroxypropanal; 1-Acylglycerol; Acyl phosphate; Propane-1,3-diol; 1,2-Diacyl-3-beta-D-galactosyl-sn-glycerol; 3-D-Glucosyl-1,2-diacylglycerol; 2-Acyl-3-O-(beta-D-galactosyl)-sn-glycerol; 1,2-Diacyl-3-[3-(alpha-D-N-acetylneuraminyl)-beta-D-galactosyl]-sn-glycerol; 3-beta-D-Galactosyl-sn-glycerol; Digalactosyl-diacylglycerol; Acyl1-monogalactosyl-diacylglycerol; Diglucosyldiacylglycerol; Glycerophosphoglycoglycerolipid; Lipoteichoic acid; 1,2-Diacyl-3-alpha-D-glucosyl-sn-glycerol; alpha-Kojibiosyldiacylglycerol; UDP-6-sulfoquinovose; Sulfoquinovosyldiacylglycerol; Glycerophosphoglycoglycerolipid; Lipoteichoic acid; 1,2-Diacyl-3-O-[beta-D-galactosyl-(1->6)-beta-D-galactosyl]-sn-glycerol

Related pathways
Glycolysis / Gluconeogenesis; Fatty acid degradation; Glycerophospholipid metabolism
